Reactions with no subsystem in [Clostridium] sp. CAG:452 (metagenomic species pangenome msp_0645) (part 2 of 2)
Subsystem of Gut microbiome atlas model msp_0645, a genome-scale metabolic model of [Clostridium] sp. CAG:452 (metagenomic species pangenome msp_0645). It holds 375 reactions.

184. murein D,D-carboxypeptidase (murein5p4p) (periplasm), EC 3.4.16.4
   H2O + two linked disacharide pentapeptide and tetrapeptide murein units (uncrosslinked, middle of chain) ⇌ D-Alanine + two linked disacharide tetrapeptide murein units (uncrosslinked, middle of chain)  (cytosol)

185. murein D,D-carboxypeptidase (murein5p3p) (periplasm), EC 3.4.16.4
   H2O + two linked disacharide pentapeptide and tripeptide murein units (uncrosslinked, middle of chain) ⇌ D-Alanine + two linked disacharide tetrapeptide and tripeptide murein units (uncrosslinked, middle of chain)  (cytosol)

186. murein L,D-carboxypeptidase (murein4p4p) (periplasm), EC 3.4.17.13
   H2O + two linked disacharide tetrapeptide murein units (uncrosslinked, middle of chain) ⇌ D-Alanine + two linked disacharide tetrapeptide and tripeptide murein units (uncrosslinked, middle of chain)  (cytosol)

187. murein L,D-carboxypeptidase (murein4p3p) (periplasm), EC 3.4.17.13
   H2O + two linked disacharide tetrapeptide and tripeptide murein units (uncrosslinked, middle of chain) ⇌ D-Alanine + two linked disacharide tripeptide murein units (uncrosslinked, middle of chain)  (cytosol)

188. murein D,D-endopeptidase (murein5px4p) (periplasm)
   H2O + two disacharide linked murein units, pentapeptide crosslinked tetrapeptide (A2pm->D-ala) (middle of chain) ⇌ two linked disacharide pentapeptide and tetrapeptide murein units (uncrosslinked, middle of chain)  (cytosol)

189. UDPMurAc(oyl-L-Ala-D-gamma-Glu-L-Lys-D-Ala-D-Ala):undecaprenyl-, EC 2.7.8.13
   Undecaprenylphosphate + UDP-N-acetylmuramoyl-L-alanyl-D-glutamyl-L-lysyl-D-alanyl-D-alanine ⇌ UMP + N-acetylmuramoyl-L-alanyl-D-glutamyl-L-lysyl-D-alanyl-D-alanine-diphosphoundecaprenol  (cytosol)

190. UDP-N-acetylglucosamine-N-acetylmuramyl-(pentapeptide)pyrophosphoryl-undecaprenol N-acetylglucosamine transferase, EC 2.4.1.227
   UDP-N-acetylglucosamine + N-acetylmuramoyl-L-alanyl-D-glutamyl-L-lysyl-D-alanyl-D-alanine-diphosphoundecaprenol ⇌ UDP + Undecaprenyl-diphospho-N-acetylmuramoyl-(N-acetylglucosamine)-L-alanyl-D-glutamyl-L-lysyl-D-alanyl-D-alanine  (cytosol)

191. Undecaprenyl-diphospho-N-acetylmuramoyl-(N-acetylglucosamine)-, EC 6.3.1.2
   ATP + NH3 + Undecaprenyl-diphospho-N-acetylmuramoyl-(N-acetylglucosamine)-L-alanyl-D-glutamyl-L-lysyl-D-alanyl-D-alanine → ADP + Phosphate + H+ + Undecaprenyl-diphospho-N-acetylmuramoyl-(N-acetylglucosamine)-L-alanyl-D-glutaminyl-L-lysyl-D-alanyl-D-alanine  (cytosol)

192. CoA:NADP+ oxidoreductase, EC 1.8.1.14
   NADPH + H+ + CoA-disulfide → NADP + 2 CoA  (cytosol)

193. 5'-ribonucleotide phosphohydrolase, EC 3.1.3.5
   H2O + 5'-Ribonucleotide → Phosphate + H+ + Ribonucleoside  (cytosol)

194. FACOAL140(ISO), EC 6.2.1.3
   ATP + CoA + H+ + fa1 → PPi + AMP + fa1coa  (cytosol)

195. FACOAL150(anteiso), EC 6.2.1.3
   ATP + CoA + H+ + fa4 → PPi + AMP + fa4coa  (cytosol)

196. FACOAL150(ISO), EC 6.2.1.3
   ATP + CoA + H+ + fa3 → PPi + AMP + fa3coa  (cytosol)

197. FACOAL160(ISO), EC 6.2.1.3
   ATP + CoA + H+ + fa6 → PPi + AMP + fa6coa  (cytosol)

198. FACOAL170(anteiso), EC 6.2.1.3
   ATP + CoA + H+ + fa12 → PPi + AMP + fa12coa  (cytosol)

199. FACOAL170(ISO), EC 6.2.1.3
   ATP + CoA + H+ + fa11 → PPi + AMP + fa11coa  (cytosol)

200. cysteine synthase (Thiosulfate), EC 4.2.99.8, 2.5.1.47, 2.5.1.49
   H2S2O3 + O-Acetyl-L-serine + trdrd → Acetate + Sulfite + L-Cysteine + trdox  (cytosol)

201. O-Acetylhomoserine succinate-lyase (adding cysteine), EC 2.5.1.48
   Selenocysteine + O-Acetylhomoserine ⇌ Acetate + H+ + Selenocystathionine  (cytosol)

202. Selenocystathionine Lysteine-lyase (deaminating), EC 4.4.1.1
   H2O + Selenocystathionine ⇌ NH3 + 2-Oxobutyrate + Selenocysteine  (cytosol)

203. O-Succinyl-L-homoserine succinate-lyase (adding cysteine), EC 2.5.1.48, 4.2.99.9
   Succinate + Cystathionine ⇌ L-Cysteine + O-Succinyl-L-homoserine  (cytosol)

204. Chloride:hydrogen-peroxide oxidoreductase, EC 1.11.1.10
   H2O2 + 2 Cl- + 2 RH ⇌ 2 H2O + 2 RCl  (cytosol)

205. Secondary_alcohol:NAD+ oxidoreductase, EC 1.1.1.1
   NADH + H+ + Ketone → NAD + Secondary alcohol  (cytosol)

206. Orthophosphoric-monoester phosphohydrolase (alkaline optimum), EC 3.1.3.1, 3.1.3.2
   H2O + Phosphate monoester → Phosphate + Alcohol + H+  (cytosol)

207. 2-Lysophosphatidylcholine acylhydrolase, EC 3.1.1.5
   2 H2O + Lecithin → 2 Carboxylic acid + 2 H+ + Glycerophosphocholine  (cytosol)

208. (S)-2-Hydroxy-acid:oxygen 2-oxidoreductase, EC 1.1.3.15
   O2 + (S)-2-Hydroxyacid → H2O2 + 2-Oxo acid  (cytosol)

209. rxn05778, EC 1.4.1.1, 1.4.1.2, 1.4.1.3, 1.4.1.4, 1.4.1.5, 1.4.1.7, 1.4.1.8, 1.4.1.9, 1.4.1.10, 1.4.1.12, 1.4.1.15, 1.4.1.19, 1.4.1.20
   NADH + NH3 + 2-Oxo acid → H2O + NAD + alpha-Amino acid  (cytosol)

210. rxn05779, EC 1.4.1.1, 1.4.1.2, 1.4.1.3, 1.4.1.4, 1.4.1.5, 1.4.1.7, 1.4.1.8, 1.4.1.9, 1.4.1.10, 1.4.1.12, 1.4.1.15, 1.4.1.19, 1.4.1.20
   NADPH + NH3 + 2-Oxo acid → H2O + NADP + alpha-Amino acid  (cytosol)

211. 2-Oxo-acid carboxy-lyase, EC 4.1.1.1
   H+ + 2-Oxo acid → CO2 + RCHO  (cytosol)

212. Aldehyde:NAD+ oxidoreductase, EC 1.2.1.3
   H2O + NAD + RCHO → NADH + Carboxylic acid + 2 H+  (cytosol)

213. triacylglycerol acylhydrolase, EC 3.1.1.3, 3.1.1.34, 3.1.1.79
   H2O + Triglyceride → Carboxylic acid + H+ + 1,2-Diacyl-sn-glycerol  (cytosol)

214. 1,2-Diacyl-sn-glycerol acylhydrolase, EC 3.1.1.3
   H2O + 1,2-Diacyl-sn-glycerol → Carboxylic acid + H+ + 2-Glyceride  (cytosol)

215. Glycerol-ester acylhydrolase, EC 3.1.1.23
   H2O + 2-Glyceride → Carboxylic acid + H+ + Glycerol  (cytosol)

216. NADH:ubiquinone oxidoreductase, EC 1.6.5.3
   NADH + H+ + Q → NAD + QH2  (cytosol)

217. UDPgalactose:beta-D-galactosyl-1,4-N-acetyl-D-glucosaminide, EC 2.4.1.87
   UDP-galactose + beta-D-Galactosyl-1,4-N-acetyl-D-glucosaminyl-R ⇌ UDP + alpha-D-Galactosyl-1,3-beta-D-galactosyl-1,4-N-acetyl-D- glucosaminyl-R  (cytosol)

218. rxn06285, EC 2.1.1.72
   S-Adenosyl-L-methionine + DNA adenine → S-Adenosyl-homocysteine + H+ + DNA 6-methylaminopurine  (cytosol)

219. tRNA-uridine uracilmutase, EC 5.4.99.12
   tRNA uridine → tRNA pseudouridine  (cytosol)

220. alpha-L-fucoside fucohydrolase, EC 3.2.1.51
   H2O + alpha-L-Fucoside → Alcohol + L-Fucose  (cytosol)

221. (3R)-3-Hydroxyacyl-CoA hydro-lyase, EC 4.2.1.17
   (R)-3-Hydroxyacyl-CoA ⇌ H2O + cis-2,3-Dehydroacyl-CoA  (cytosol)

222. 5,10-Methylenetetrahydrofolate:tRNA-UpsiC, EC 2.1.1.74
   5-10-Methylenetetrahydrofolate + FADH2 + tRNA UpsiC → FAD + Tetrahydrofolate + tRNA TpsiC  (cytosol)

223. tRNA-guanine:queuine tRNA-ribosyltransferase, EC 2.4.2.29
   Base Q + tRNA guanine → H+ + Guanine + tRNA queuine  (cytosol)

224. Monoamide of a dicarboxylic acid amidohydrolase, EC 3.5.1.3
   H2O + Monoamide of a dicarboxylic acid → NH3 + Dicarboxylate  (cytosol)

225. UDPglucose:poly(glycerol-phosphate) alpha-D-glucosyltransferase, EC 2.4.1.52
   UDP-glucose + (Glycerophosphate)n ⇌ UDP + alpha-D-Glucosylpoly(glycerol phosphate)  (cytosol)

226. S-(2-Hydroxyacyl)glutathione hydrolase, EC 3.1.2.6
   H2O + S-(2-Hydroxyacyl)glutathione → GSH + 2-Hydroxy carboxylate  (cytosol)

227. Aminoacyl-tRNA aminoacylhydrolase, EC 3.1.1.29
   H2O + N-Substituted aminoacyl-tRNA → H+ + tRNA + N-Substituted amino acid  (cytosol)

228. 2'-Deoxyribonucleoside triphosphate:oxydized-thioredoxin, EC 1.17.4.2
   Ribonucleoside triphosphate + trdrd → H2O + 2'-Deoxyribonucleoside triphosphate + trdox  (cytosol)

229. Digalactosyl-diacylglycerol galactohydrolase, EC 3.2.1.22
   H2O + DGDG → Galactose + MGDG  (cytosol)

230. D-Galactosyl-N-acetyl-D-galactosaminyl-(N-acetylneuraminyl)-D-, EC 3.2.1.23
   H2O + GM1 → Galactose + GM2  (cytosol)

231. Formate acetyltransferase-glycine, EC 1.97.1.4
   S-Adenosyl-L-methionine + Dihydroflavodoxin + [Formate C-acetyltransferase]-glycine ⇌ L-Methionine + 5'-Deoxyadenosine + Flavodoxin semiquinone + [Formate C-acetyltransferase]-glycin-2-yl radical  (cytosol)

232. Cyanoglycoside glucohydrolase, EC 3.2.1.21
   H2O + Cyanoglycoside → D-Glucose + Cyanohydrin  (cytosol)

233. rxn06889, EC 1.1.1.1
   cis-3-Chloro-2-propene-1-ol → 2 H+ + cis-3-Chloroallyl aldehyde  (cytosol)

234. rubredoxin:superoxide oxidoreductase, EC 1.15.1.2
   2 H+ + O2- + Reduced rubredoxin ⇌ H2O2 + Oxidized rubredoxin  (cytosol)

235. rxn07056, EC 3.5.1.1, 3.5.1.2, 3.5.1.3, 3.5.1.4, 3.5.1.5, 3.5.1.6, 3.5.1.12, 3.5.1.19, 3.5.1.20, 3.5.1.29, 3.5.1.30, 3.5.1.35, 3.5.1.38, 3.5.1.42, 3.5.1.43, 3.5.1.44
   H2O + Amide → NH3 + Carboxylic acid  (cytosol)

236. rxn07846, EC 4.6.1.-
   2 GTP ⇌ 2 PPi + cdiGMP  (cytosol)

237. 3-oxoacyl-[acyl-carrier-protein] reductase (n-C12:1), EC 1.1.1.100
   NADPH + H+ + 3-oxo-cis-dodec-5-enoyl-[acyl-carrier protein] → NADP + (R)-3-hydroxy-cis-dodec-5-enoyl-[acyl-carrier protein]  (cytosol)

238. 3-oxoacyl-[acyl-carrier-protein] reductase (n-C14:1), EC 1.1.1.100
   NADPH + H+ + 3-oxo-cis-myristol-7-eoyl-[acyl-carrier protein] → NADP + (R)-3-hydroxy-cis-myristol-7-eoyl-[acyl-carrier protein]  (cytosol)

239. 3-oxoacyl-[acyl-carrier-protein] reductase (n-C16:1), EC 1.1.1.100
   NADPH + H+ + 3-oxo-cis-palm-9-eoyl-[acyl-carrier protein] → NADP + (R)-3-hydroxy-cis-palm-9-eoyl-[acyl-carrier protein]  (cytosol)

240. 3-oxoacyl-[acyl-carrier-protein] reductase (n-C18:0), EC 1.1.1.100
   NADPH + H+ + 3-Oxooctadecanoyl-[acyl-carrier protein] → NADP + R-3-Hydroxyoctadecanoyl-acyl-carrierprotein-  (cytosol)

241. 3-oxoacyl-[acyl-carrier-protein] reductase (n-C18:1), EC 1.1.1.100
   NADPH + H+ + 3-oxo-cis-vacc-11-enoyl-[acyl-carrier protein] → NADP + (R)-3-hydroxy-cis-vacc-11-enoyl-[acyl-carrier protein]  (cytosol)

242. 3-oxoacyl-[acyl-carrier-protein] reductase (n-C4:0), EC 1.1.1.100
   NADPH + H+ + Acetoacetyl-ACP → NADP + (R)-3-Hydroxyacyl-[acyl-carrier protein]  (cytosol)

243. diacylglycerol kinase (n-C12:0), EC 2.7.1.107
   ATP + 1,2-Diacyl-sn-glycerol didodecanoyl → ADP + 1,2-didodecanoyl-sn-glycerol 3-phosphate  (cytosol)

244. diacylglycerol kinase (n-C14:0), EC 2.7.1.107
   ATP + 1,2-Diacyl-sn-glycerol ditetradecanoyl → ADP + 1,2-ditetradecanoyl-sn-glycerol 3-phosphate  (cytosol)

245. diacylglycerol kinase (n-C14:1), EC 2.7.1.107
   ATP + 1,2-Diacyl-sn-glycerol ditetradec-7-enoyl → ADP + 1,2-ditetradec-7-enoyl-sn-glycerol 3-phosphate  (cytosol)

246. diacylglycerol kinase (n-C16:0), EC 2.7.1.107
   ATP + 1,2-Diacyl-sn-glycerol dihexadecanoyl → ADP + 1,2-dihexadecanoyl-sn-glycerol 3-phosphate  (cytosol)

247. diacylglycerol kinase (n-C16:1), EC 2.7.1.107
   ATP + 1,2-Diacyl-sn-glycerol dihexadec-9-enoyl → ADP + 1,2-dihexadec-9-enoyl-sn-glycerol 3-phosphate  (cytosol)

248. diacylglycerol kinase (n-C18:0), EC 2.7.1.107
   ATP + 1,2-Diacyl-sn-glycerol dioctadecanoyl → ADP + 1,2-dioctadecanoyl-sn-glycerol 3-phosphate  (cytosol)

249. diacylglycerol kinase (n-C18:1), EC 2.7.1.107
   ATP + 1,2-Diacyl-sn-glycerol dioctadec-11-enoyl → ADP + 1,2-dioctadec-11-enoyl-sn-glycerol 3-phosphate  (cytosol)

250. 3-hydroxyacyl-CoA dehydratase (3-hydroxyoctadecanoyl-CoA), EC 4.2.1.17
   H2O + (2E)-Octadecenoyl-CoA → (S)-3-Hydroxyoctadecanoyl-CoA  (cytosol)

251. fatty-acyl-ACP hydrolase, EC 3.1.2.14
   H2O + Tetradecenoyl-ACP → H+ + ACP + tetradecenoate  (cytosol)

252. fatty-acyl-ACP hydrolase, EC 3.1.2.14
   H2O + Hexadecenoyl-ACP → H+ + ACP + hexadecenoate  (cytosol)

253. fatty-acid-CoA ligase (decanoate transport via vectoral Co-A coupling), EC 6.2.1.3
   ATP + CoA + H+ + Decanoate → PPi + AMP + Decanoyl-CoA  (cytosol)

254. fatty-acid-CoA ligase (hexanoate transport via vectoral Co-A coupling), EC 6.2.1.3
   ATP + CoA + H+ + Hexanoate → PPi + AMP + Hexanoyl-CoA  (cytosol)

255. fatty-acid-CoA ligase (octanoate transport via vectoral Co-A coupling), EC 6.2.1.3
   ATP + CoA + H+ + octanoate → PPi + AMP + Octanoyl-CoA  (cytosol)

256. Glycerophosphodiester phosphodiesterase (Glycerophosphoserine), EC 3.1.4.46
   H2O + Glycerophosphoserine → L-Serine + Glycerol-3-phosphate  (cytosol)

257. Lysophospholipase L1 (2-acylglycerophosphoethanolamine, n-C12:0) (periplasm), EC 3.1.1.5
   H2O + 1-Acyl-sn-glycero-3-phosphoethanolamine dodecanoyl → H+ + Glycerophosphoethanolamine + ddca  (cytosol)

258. Lysophospholipase L1 (2-acylglycerophosphoethanolamine, n-C14:0) (periplasm), EC 3.1.1.5
   H2O + 1-Acyl-sn-glycero-3-phosphoethanolamine tetradecanoyl → H+ + Glycerophosphoethanolamine + Myristic acid  (cytosol)

259. Lysophospholipase L1 (2-acylglycerophosphoethanolamine, n-C14:1) (periplasm), EC 3.1.1.5
   H2O + 1-Acyl-sn-glycero-3-phosphoethanolamine tetradec-7-enoyl → H+ + Glycerophosphoethanolamine + tetradecenoate  (cytosol)

260. Lysophospholipase L1 (2-acylglycerophosphoethanolamine, n-C16:0) (periplasm), EC 3.1.1.5
   H2O + 1-Acyl-sn-glycero-3-phosphoethanolamine hexadecanoyl → H+ + Palmitate + Glycerophosphoethanolamine  (cytosol)

261. Lysophospholipase L1 (2-acylglycerophosphoethanolamine, n-C16:1) (periplasm), EC 3.1.1.5
   H2O + 1-Acyl-sn-glycero-3-phosphoethanolamine hexadec-9-enoyl → H+ + Glycerophosphoethanolamine + hexadecenoate  (cytosol)

262. Lysophospholipase L1 (2-acylglycerophosphoethanolamine, n-C18:0) (periplasm), EC 3.1.1.5
   H2O + H+ + L-2-Lysophosphatidylethanolamine → Glycerophosphoethanolamine + ocdca  (cytosol)

263. Lysophospholipase L1 (2-acylglycerophosphoethanolamine, n-C18:1) (periplasm), EC 3.1.1.5
   H2O + L-2-Lysophosphatidylethanolamine → H+ + Glycerophosphoethanolamine + octadecenoate  (cytosol)

264. Lysophospholipase L1 (2-acylglycerophosphoglycerol, n-C12:0) (periplasm), EC 3.1.1.5
   H2O + 1-Acyl-sn-glycero-3-phosphoglycerol dodecanoyl → H+ + ddca + Glycerophosphoglycerol  (cytosol)

265. Glycerophosphodiester phosphodiesterase (Glycerophosphoglycerol), EC 3.1.4.46
   H2O + Glycerophosphoglycerol → Glycerol-3-phosphate + Glycerol  (cytosol)

266. Lysophospholipase L1 (2-acylglycerophosphoglycerol, n-C14:0) (periplasm), EC 3.1.1.5
   H2O + 1-Acyl-sn-glycero-3-phosphoglycerol tetradecanoyl → H+ + Glycerophosphoglycerol + Myristic acid  (cytosol)

267. Lysophospholipase L1 (2-acylglycerophosphoglycerol, n-C14:1) (periplasm), EC 3.1.1.5
   H2O + 1-Acyl-sn-glycero-3-phosphoglycerol tetradec-7-enoyl → H+ + Glycerophosphoglycerol + tetradecenoate  (cytosol)

268. Lysophospholipase L1 (2-acylglycerophosphoglycerol, n-C16:0) (periplasm), EC 3.1.1.5
   H2O + 1-Acyl-sn-glycero-3-phosphoglycerol hexadecanoyl → H+ + Palmitate + Glycerophosphoglycerol  (cytosol)

269. Lysophospholipase L1 (2-acylglycerophosphoglycerol, n-C16:1) (periplasm), EC 3.1.1.5
   H2O + 1-Acyl-sn-glycero-3-phosphoglycerol hexadec-9-enoyl → H+ + Glycerophosphoglycerol + hexadecenoate  (cytosol)

270. Lysophospholipase L1 (2-acylglycerophosphoglycerol, n-C18:0) (periplasm), EC 3.1.1.5
   H2O + 1-Acyl-sn-glycero-3-phosphoglycerol octadecanoyl → H+ + ocdca + Glycerophosphoglycerol  (cytosol)

271. Lysophospholipase L1 (2-acylglycerophosphoglycerol, n-C18:1) (periplasm), EC 3.1.1.5
   H2O + 1-Acyl-sn-glycero-3-phosphoglycerol octadec-11-enoyl → H+ + Glycerophosphoglycerol + octadecenoate  (cytosol)

272. Lysophospholipase L2 (2-acylglycerophosphotidate, n-C12:0), EC 3.1.1.5
   H2O + 2-dodecanoyl-sn-glycerol 3-phosphate → H+ + Glycerol-3-phosphate + ddca  (cytosol)

273. Lysophospholipase L2 (2-acylglycerophosphotidate, n-C14:0), EC 3.1.1.5
   H2O + 2-tetradecanoyl-sn-glycerol 3-phosphate → H+ + Glycerol-3-phosphate + Myristic acid  (cytosol)

274. Lysophospholipase L2 (2-acylglycerophosphotidate, n-C14:1), EC 3.1.1.5
   H2O + 2-tetradec-7-enoyl-sn-glycerol 3-phosphate → H+ + Glycerol-3-phosphate + tetradecenoate  (cytosol)

275. Lysophospholipase L2 (2-acylglycerophosphotidate, n-C16:0), EC 3.1.1.5
   H2O + 2-hexadecanoyl-sn-glycerol 3-phosphate → H+ + Glycerol-3-phosphate + Palmitate  (cytosol)

276. Lysophospholipase L2 (2-acylglycerophosphotidate, n-C16:1), EC 3.1.1.5
   H2O + 2-hexadec-9-enoyl-sn-glycerol 3-phosphate → H+ + Glycerol-3-phosphate + hexadecenoate  (cytosol)

277. Lysophospholipase L2 (2-acylglycerophosphotidate, n-C18:0), EC 3.1.1.5
   H2O + 2-octadecanoyl-sn-glycerol 3-phosphate → H+ + Glycerol-3-phosphate + ocdca  (cytosol)

278. Lysophospholipase L2 (2-acylglycerophosphotidate, n-C18:1), EC 3.1.1.5
   H2O + 2-octadec-11-enoyl-sn-glycerol 3-phosphate → H+ + Glycerol-3-phosphate + octadecenoate  (cytosol)

279. Lysophospholipase L2 (2-acylglycerophosphoethanolamine, n-C12:0), EC 3.1.1.5
   H2O + 2-Acyl-sn-glycero-3-phosphoethanolamine dodecanoyl → H+ + Glycerophosphoethanolamine + ddca  (cytosol)

280. Lysophospholipase L2 (2-acylglycerophosphoethanolamine, n-C14:0), EC 3.1.1.5
   H2O + 2-Acyl-sn-glycero-3-phosphoethanolamine tetradecanoyl → H+ + Glycerophosphoethanolamine + Myristic acid  (cytosol)

281. Lysophospholipase L2 (2-acylglycerophosphoethanolamine, n-C14:1), EC 3.1.1.5
   H2O + 2-Acyl-sn-glycero-3-phosphoethanolamine tetradec-7-enoyl → H+ + Glycerophosphoethanolamine + tetradecenoate  (cytosol)

282. Lysophospholipase L2 (2-acylglycerophosphoethanolamine, n-C16:0), EC 3.1.1.5
   H2O + 2-Acyl-sn-glycero-3-phosphoethanolamine (n-C16:0) → H+ + Palmitate + Glycerophosphoethanolamine  (cytosol)

283. Lysophospholipase L2 (2-acylglycerophosphoethanolamine, n-C16:1), EC 3.1.1.5
   H2O + 2-Acyl-sn-glycero-3-phosphoethanolamine hexadec-9-enoyl → H+ + Glycerophosphoethanolamine + hexadecenoate  (cytosol)

284. Lysophospholipase L2 (2-acylglycerophosphoethanolamine, n-C18:0), EC 3.1.1.5
   H2O + 2-Acyl-sn-glycero-3-phosphoethanolamine (n-C18:0) → H+ + Glycerophosphoethanolamine + ocdca  (cytosol)

285. Lysophospholipase L2 (2-acylglycerophosphoethanolamine, n-C18:1), EC 3.1.1.5
   H2O + 2-Acyl-sn-glycero-3-phosphoethanolamine octadec-11-enoyl → H+ + Glycerophosphoethanolamine + octadecenoate  (cytosol)

286. Lysophospholipase L2 (2-acylglycerophosphoglycerol, n-C12:0), EC 3.1.1.5
   H2O + 2-Acyl-sn-glycero-3-phosphoglycerol dodecanoyl → H+ + ddca + Glycerophosphoglycerol  (cytosol)

287. Lysophospholipase L2 (2-acylglycerophosphoglycerol, n-C14:0), EC 3.1.1.5
   H2O + 2-Acyl-sn-glycero-3-phosphoglycerol tetradecanoyl → H+ + Glycerophosphoglycerol + Myristic acid  (cytosol)

288. Lysophospholipase L2 (2-acylglycerophosphoglycerol, n-C14:1), EC 3.1.1.5
   H2O + 2-Acyl-sn-glycero-3-phosphoglycerol tetradec-7-enoyl → H+ + Glycerophosphoglycerol + tetradecenoate  (cytosol)

289. Lysophospholipase L2 (2-acylglycerophosphoglycerol, n-C16:0), EC 3.1.1.5
   H2O + 2-Acyl-sn-glycero-3-phosphoglycerol hexadecanoyl → H+ + Palmitate + Glycerophosphoglycerol  (cytosol)

290. Lysophospholipase L2 (2-acylglycerophosphoglycerol, n-C16:1), EC 3.1.1.5
   H2O + 2-Acyl-sn-glycero-3-phosphoglycerol hexadec-9-enoyl → H+ + Glycerophosphoglycerol + hexadecenoate  (cytosol)

291. Lysophospholipase L2 (2-acylglycerophosphoglycerol, n-C18:0), EC 3.1.1.5
   H2O + 2-Acyl-sn-glycero-3-phosphoglycerol octadecanoyl → H+ + ocdca + Glycerophosphoglycerol  (cytosol)

292. Lysophospholipase L2 (2-acylglycerophosphoglycerol, n-C18:1), EC 3.1.1.5
   H2O + 2-Acyl-sn-glycero-3-phosphoglycerol octadec-11-enoyl → H+ + Glycerophosphoglycerol + octadecenoate  (cytosol)

293. Lysyl-tRNA synthetase, EC 6.1.1.6
   ATP + L-Lysine + H+ + tRNA(Lys) → PPi + AMP + L-Lysine-tRNA (Lys)  (cytosol)

294. murein L,D-carboxypeptidase (murein5px4p) (periplasm), EC 3.4.17.13
   H2O + two disacharide linked murein units, pentapeptide crosslinked tetrapeptide (A2pm->D-ala) (middle of chain) ⇌ Ala-Ala + two disacharide linked murein units, tripeptide crosslinked tetrapeptide (A2pm->D-ala) (middle of chain)  (cytosol)

295. murein L,D-carboxypeptidase (murein5p5p) (periplasm), EC 3.4.17.13
   H2O + two linked disacharide pentapeptide murein units (uncrosslinked, middle of chain) ⇌ Ala-Ala + two linked disacharide pentapeptide and tripeptide murein units (uncrosslinked, middle of chain)  (cytosol)

296. murein L,D-carboxypeptidase (murein5px3p) (periplasm), EC 3.4.17.13
   H2O + two disacharide linked murein units, pentapeptide corsslinked tripeptide (A2pm->A2pm) (middle of chain) ⇌ Ala-Ala + two disacharide linked murein units, tripeptide crosslinked tripeptide (A2pm->A2pm) (middle of chain)  (cytosol)

297. 5'-nucleotidase (dIMP), EC 3.1.3.5
   H2O + dIMP → Phosphate + H+ + Deoxyinosine  (cytosol)

298. Nucleoside triphosphate tripolyhydrolase, EC 3.1.5.1
   H2O + GTP → H+ + Guanosine + Triphosphate  (cytosol)

299. protoporphyrinogen oxidase (aerobic), EC 1.3.3.4
   1.5 O2 + ProtoporphyrinogenIX → 3 H2O + Protoporphyrin  (cytosol)

300. ferrochelatase
   Fe2+ + Protoporphyrin ⇌ Heme + 2 H+  (cytosol)

301. protoporphyrinogen oxidase (anaerobic), EC 1.3.3.4
   3 Fumarate + ProtoporphyrinogenIX → 3 Succinate + Protoporphyrin  (cytosol)

302. Sulfate adenyltransferase, EC 2.7.7.4
   H2O + ATP + GTP + Sulfate → Phosphate + PPi + GDP + APS  (cytosol)

303. 1,4-alpha-glucan branching enzyme, EC 2.4.1.18
   Amylose ⇌ Glycogen  (cytosol)

304. cpd00155 phosphorylase, EC 2.4.1.1
   Phosphate + H+ + Glycogen ⇌ Glucose-1-phosphate + glycogen(n-1)  (cytosol)

305. glycogen phosphorylase, EC 2.4.1.1
   Phosphate + H+ + branching glycogen ⇌ Glucose-1-phosphate + glycogen(n-1)branch  (cytosol)

306. glycogen synthase (UDPGlc), EC 2.4.1.11
   UDP-glucose + glycogen(n-1) ⇌ UDP + Glycogen  (cytosol)

307. 1,4-alpha-glucan branching enzyme (glycogen -> bglycogen), EC 2.4.1.18
   Glycogen ⇌ branching glycogen  (cytosol)

308. fatty-acid--CoA ligase (n-C26:0), peroxisomal, EC 6.2.1.3
   ATP + CoA + H+ + hexacosanoate → PPi + AMP + Hexacosanoyl-CoA  (cytosol)

309. fatty-acid--CoA ligase (n-C24:0), peroxisomal, EC 6.2.1.3
   ATP + CoA + H+ + tetracosanoate → PPi + AMP + Lignoceroyl-CoA  (cytosol)

310. fatty-acyl-ACP hydrolase, EC 3.1.2.14
   H2O + Octadecynoyl-ACP → H+ + ACP + octadecynoate  (cytosol)

311. fatty-acid--CoA ligase (octadecynoate), EC 6.2.1.3
   ATP + CoA + H+ + octadecynoate → PPi + AMP + Octadecynoyl-CoA  (cytosol)

312. fatty-acyl-ACP hydrolase, EC 3.1.2.14
   H2O + Octadecenoyl-ACP → H+ + ACP + octadecenoate  (cytosol)

313. 3-hydroxyacyl-CoA dehydratase (3-hydroxyhexacosyl-CoA), peroxisomal, EC 4.2.1.17
   H2O + trans-Hexacos-2-enoyl-CoA ⇌ (S)-3-Hydroxyhexacosyl-CoA  (cytosol)

314. 4-amino-5-hydroxymethyl-2-methylpyrimidine synthetase
   AIR → Phosphate + Glycolaldehyde + Toxopyrimidine  (cytosol)

315. alpha-amylase, EC 3.2.1.1
   Starch ⇌ Dextrin  (cytosol)

316. alpha-N-arabinofuranosidase, EC 3.2.1.55
   2 H2O + Arabinan ⇌ 3 L-Arabinose  (cytosol)

317. xylan 1,4-beta-xylosidase, EC 3.2.1.37
   H2O + 1,4-beta-D-Xylan ⇌ Xylose  (cytosol)

318. fatty-acid--CoA ligase (Iso-C16:1), EC 6.2.1.3
   ATP + CoA + Fatty acid (Iso-C16:1) → PPi + AMP + Iso-C16:1 CoA  (cytosol)

319. fatty-acid--CoA ligase (anteiso-C17:1), EC 6.2.1.3
   ATP + CoA + Fatty acid (Anteiso-C17:1) → PPi + AMP + Anteiso-C17:1 CoA  (cytosol)

320. fatty-acid--CoA ligase (Iso-C17:1), EC 6.2.1.3
   ATP + CoA + Fatty acid (Iso-C17:1) → PPi + AMP + Iso-C17:1 CoA  (cytosol)

321. dCMP deaminase (CMP), EC 3.5.4.12
   H2O + CMP + H+ → NH3 + UMP  (cytosol)

322. NAD kinase (dTTP), EC 2.7.1.23
   NAD + TTP → NADP + dTDP  (cytosol)

323. cob(I)alamin adenosyltransferase, EC 2.5.1.17
   H2O + ATP + Cbl ⇌ Phosphate + PPi + Calomide  (cytosol)

324. CDP-glycerol:poly(glycerophosphate) glycerophosphotransferase, EC 2.7.8.12
   45 CDPglycerol + N-Acetyl-beta-D-mannosaminyl-1,4-N-acetyl-D- glucosaminyldiphosphoundecaprenol → 45 CMP + Prenol-45n teichoic acid  (cytosol)

325. Poly(glycerol-phosphate) alpha-glucosyltransferase, EC 2.4.1.52
   45 UDP-glucose + Prenol-45n teichoic acid → 45 UDP + Prenol-45n teichoic acid-glucose substituted  (cytosol)

326. isoheptadecanoyl-Diacylglycerol kinase, EC 2.7.1.107
   ATP + 1,2-Diisoheptadecanoyl-sn-glycerol → ADP + 1,2-diisoheptadecanoyl-sn-glycerol 3-phosphate  (cytosol)

327. anteisoheptadecanoyl-Diacylglycerol kinase, EC 2.7.1.107
   ATP + 1,2-Dianteisoheptadecanoyl-sn-glycerol → ADP + 1,2-dianteisoheptadecanoyl-sn-glycerol 3-phosphate  (cytosol)

328. isotetradecanoyl-Diacylglycerol kinase, EC 2.7.1.107
   ATP + 1,2-Diisotetradecanoyl-sn-glycerol → ADP + 1,2-diisotetradecanoyl-sn-glycerol 3-phosphate  (cytosol)

329. isopentadecanoyl-Diacylglycerol kinase, EC 2.7.1.107
   ATP + 1,2-Diisopentadecanoyl-sn-glycerol → ADP + 1,2-diisopentadecanoyl-sn-glycerol 3-phosphate  (cytosol)

330. anteisopentadecanoyl-Diacylglycerol kinase, EC 2.7.1.107
   ATP + 1,2-Dianteisopentadecanoyl-sn-glycerol → ADP + 1,2-dianteisopentadecanoyl-sn-glycerol 3-phosphate  (cytosol)

331. isohexadecanoyl-Diacylglycerol kinase, EC 2.7.1.107
   ATP + 1,2-Diisohexadecanoyl-sn-glycerol → ADP + 1,2-diisohexadecanoyl-sn-glycerol 3-phosphate  (cytosol)

332. palmitoyl-lipoteichoic acid synthesis (n=24), linked, unsubstituted, EC 2.7.8.12
   24 CDPglycerol + Diglucosyl-1,2 dipalmitoylglycerol → 24 CMP + Palmitoyllipoteichoic acid (n=24), linked, unsubstituted  (cytosol)

333. palmitoyl-lipoteichoic acid synthesis (n=24), linked, glucose substituted, EC 2.4.1.52
   24 UDP-glucose + Palmitoyllipoteichoic acid (n=24), linked, unsubstituted → 24 UDP + Palmitoyllipoteichoic acid (n=24), linked, glucose substituted  (cytosol)

334. myristoyl-lipoteichoic acid synthesis (n=24), linked, unsubstituted, EC 2.7.8.12
   24 CDPglycerol + Diglucosyl-1,2 dimyristoylglycerol → 24 CMP + Myristoyllipoteichoic acid (n=24), linked, unsubstituted  (cytosol)

335. myristoyl-lipoteichoic acid synthesis (n=24), linked, glucose substituted, EC 2.4.1.52
   24 UDP-glucose + Myristoyllipoteichoic acid (n=24), linked, unsubstituted → 24 UDP + Myristoyllipoteichoic acid (n=24), linked, glucose substituted  (cytosol)

336. stearoyl-lipoteichoic acid synthesis (n=24), linked, unsubstituted, EC 2.7.8.12
   24 CDPglycerol + Diglucosyl-1,2 distearoylglycerol → 24 CMP + Stearoyllipoteichoic acid (n=24), linked, unsubstituted  (cytosol)

337. stearoyl-lipoteichoic acid synthesis (n=24), linked, glucose substituted, EC 2.4.1.52
   24 UDP-glucose + Stearoyllipoteichoic acid (n=24), linked, unsubstituted → 24 UDP + Stearoyllipoteichoic acid (n=24), linked, glucose substituted  (cytosol)

338. isoheptadecanoyl-lipoteichoic acid synthesis (n=24), linked, unsubstituted, EC 2.7.8.12
   24 CDPglycerol + Diglucosyl-1,2 diisoheptadecanoylglycerol → 24 CMP + Isoheptadecanoyllipoteichoic acid (n=24), linked, unsubstituted  (cytosol)

339. isoheptadecanoyl-lipoteichoic acid synthesis (n=24), linked, glucose substituted, EC 2.4.1.52
   24 UDP-glucose + Isoheptadecanoyllipoteichoic acid (n=24), linked, unsubstituted → 24 UDP + Isoheptadecanoyllipoteichoic acid (n=24), linked, glucose substituted  (cytosol)

340. anteisoheptadecanoyl-lipoteichoic acid synthesis (n=24), linked, unsubstituted, EC 2.7.8.12
   24 CDPglycerol + Diglucosyl-1,2 dianteisoheptadecanoylglycerol → 24 CMP + Anteisoheptadecanoyllipoteichoic acid (n=24), linked, unsubstituted  (cytosol)

341. anteisoheptadecanoyl-lipoteichoic acid synthesis (n=24), linked, glucose substituted, EC 2.4.1.52
   24 UDP-glucose + Anteisoheptadecanoyllipoteichoic acid (n=24), linked, unsubstituted → 24 UDP + Anteisoheptadecanoyllipoteichoic acid (n=24), linked, glucose substituted  (cytosol)

342. isotetradecanoyl-lipoteichoic acid synthesis (n=24), linked, unsubstituted, EC 2.7.8.12
   24 CDPglycerol + Diglucosyl-1,2 diisotetradecanoylglycerol → 24 CMP + Isotetradecanoyllipoteichoic acid (n=24), linked, unsubstituted  (cytosol)

343. isotetradecanoyl-lipoteichoic acid synthesis (n=24), linked, glucose substituted, EC 2.4.1.52
   24 UDP-glucose + Isotetradecanoyllipoteichoic acid (n=24), linked, unsubstituted → 24 UDP + Isotetradecanoyllipoteichoic acid (n=24), linked, glucose substituted  (cytosol)

344. isopentadecanoyl-lipoteichoic acid synthesis (n=24), linked, unsubstituted, EC 2.7.8.12
   24 CDPglycerol + Diglucosyl-1,2 diisopentadecanoylglycerol → 24 CMP + Isopentadecanoyllipoteichoic acid (n=24), linked, unsubstituted  (cytosol)

345. isopentadecanoyl-lipoteichoic acid synthesis (n=24), linked, glucose substituted, EC 2.4.1.52
   24 UDP-glucose + Isopentadecanoyllipoteichoic acid (n=24), linked, unsubstituted → 24 UDP + Isopentadecanoyllipoteichoic acid (n=24), linked, glucose substituted  (cytosol)

346. anteisopentadecanoyl-lipoteichoic acid synthesis (n=24), linked, unsubstituted, EC 2.7.8.12
   24 CDPglycerol + Diglucosyl-1,2 dianteisopentadecanoylglycerol → 24 CMP + Anteisopentadecanoyllipoteichoic acid (n=24), linked, unsubstituted  (cytosol)

347. anteisopentadecanoyl-lipoteichoic acid synthesis (n=24), linked, glucose substituted, EC 2.4.1.52
   24 UDP-glucose + Anteisopentadecanoyllipoteichoic acid (n=24), linked, unsubstituted → 24 UDP + Anteisopentadecanoyllipoteichoic acid (n=24), linked, glucose substituted  (cytosol)

348. isohexadecanoyl-lipoteichoic acid synthesis (n=24), linked, unsubstituted, EC 2.7.8.12
   24 CDPglycerol + Diglucosyl-1,2 diisohexadecanoylglycerol → 24 CMP + Isohexadecanoyllipoteichoic acid (n=24), linked, unsubstituted  (cytosol)

349. isohexadecanoyl-lipoteichoic acid synthesis (n=24), linked, glucose substituted, EC 2.4.1.52
   24 UDP-glucose + Isohexadecanoyllipoteichoic acid (n=24), linked, unsubstituted → 24 UDP + Isohexadecanoyllipoteichoic acid (n=24), linked, glucose substituted  (cytosol)

350. fatty-acid--CoA ligase (Iso-C14:0), EC 6.2.1.3
   ATP + CoA + H+ + fa1 → PPi + AMP + Iso-C14:0 CoA  (cytosol)

351. fatty-acid--CoA ligase (anteiso-C15:0), EC 6.2.1.3
   ATP + CoA + H+ + fa4 → PPi + AMP + Anteiso-C15:0 CoA  (cytosol)

352. fatty-acid--CoA ligase (Iso-C15:0), EC 6.2.1.3
   ATP + CoA + H+ + fa3 → PPi + AMP + Iso-C15:0 CoA  (cytosol)

353. fatty-acid--CoA ligase (Iso-C16:0), EC 6.2.1.3
   ATP + CoA + H+ + fa6 → PPi + AMP + Iso-C16:0 CoA  (cytosol)

354. fatty-acid--CoA ligase (anteiso-C17:0), EC 6.2.1.3
   ATP + CoA + H+ + fa12 → PPi + AMP + Anteiso-C17:0 CoA  (cytosol)

355. fatty-acid--CoA ligase (Iso-C17:0), EC 6.2.1.3
   ATP + CoA + H+ + fa11 → PPi + AMP + Iso-C17:0 CoA  (cytosol)

356. S-Adenosyl-L-methionine:tRNA (guanine-N1-)-methyltransferase, EC 2.1.1.31
   S-Adenosyl-L-methionine + tRNA guanine → S-Adenosyl-homocysteine + H+ + tRNA containing N1-methylguanine  (cytosol)

357. S-Adenosyl-L-methionine:tRNA (guanine-N7-)-methyltransferase, EC 2.1.1.33
   S-Adenosyl-L-methionine + tRNA guanine → S-Adenosyl-homocysteine + tRNA containing N7-methylguanine  (cytosol)

358. rxn11599, EC 3.5.2.6
   H2O + Penicillin G → H+ + Benzylpenicilloic acid  (cytosol)

359. 4-(phosphonooxy)threonine:NAD oxidoreductase, EC 1.1.1.262
   NAD + 4-(Phosphonooxy)-threonine ⇌ NADH + CO2 + 3-Amino-2-oxopropyl phosphate  (cytosol)

360. D-threonine acetaldehyde-lyase (glycine-forming), EC 4.1.2.42
   D-Threonine → Glycine + Acetaldehyde  (cytosol)

361. rxn11730, EC 4.1.2.42
   D-Allothreonine → Glycine + Acetaldehyde  (cytosol)

362. rxn11732, EC 1.1.1.95
   NADH + 2-Oxoglutarate + H+ → NAD + 2-Hydroxyglutarate  (cytosol)

363. 3-Hydroxybutyryl-CoA-hydratase
   H2O + Crotonyl-CoA ⇌ 3-Hydroxybutyryl-CoA  (cytosol)

364. 3-Hydroxybutyryl-CoA-reductase
   NAD + 3-Hydroxybutyryl-CoA ⇌ NADH + H+ + Acetoacetyl-CoA  (cytosol)

365. proline oxidase, EC 1.5.1.2
   L-Proline + Ubiquinone-8 → H+ + 1-Pyrroline-5-carboxylate + Ubiquinol-8  (cytosol)

366. Peptidoglycan subunit synthesis
   2 Undecaprenyl-diphospho-N-acetylmuramoyl--N-acetylglucosamine-L-ala-D-glu-meso-2-6-diaminopimeloyl-D-ala-D-ala → 2 H+ + 2 Bactoprenyl diphosphate + two linked disacharide pentapeptide murein units (uncrosslinked, middle of chain)  (cytosol)

367. ATP:N-acetyl-D-glucosamine 1-phosphotransferase, EC 2.7.1.162
   ATP + N-Acetyl-D-glucosamine ⇌ ADP + N-Acetyl-D-glucosamine1-phosphate  (cytosol)

368. ATP:N-acetyl-D-hexosamine 1-phosphotransferase, EC 2.7.1.162
   ATP + N-Acetyl-D-hexosamine ⇌ ADP + N-Acetyl-alpha-D-hexosamine 1-phosphate  (cytosol)

369. [enzyme]-S-sulfanylcysteine:tRNA-uridine sulfurtransferase(ATP-hydrolysing), EC 2.8.1.4
   ATP + tRNA uridine + C15812 ⇌ PPi + AMP + C15811 + tRNA containing s2U  (cytosol)

370. GDP-mannose: D-fructose-6-phosphate 2-alpha-D-mannosyltransferase, EC 2.4.1.246
   GDP + Mannosylfructose 6-phosphate → D-fructose-6-phosphate + GDP-mannose  (cytosol)

371. AMP,sulfite:(acceptor) oxidoreductase, EC 1.8.99.2
   AMP + Cytochrome c3+ + Selenite → 2 H+ + Cytochrome c2+ + Adenylylselenate  (cytosol)

372. AMP,sulfite:(acceptor) oxidoreductase, EC 1.8.99.2
   2 Cytochrome c2+ + Adenylylselenate → AMP + 2 Cytochrome c3+ + Selenite  (cytosol)

373. ATP:adenylylsulfate 3'-phosphotransferase, EC 2.7.1.25
   ATP + Adenylylselenate ⇌ ADP + H+ + 3'-Phosphoadenylylselenate  (cytosol)

374. ATP:[protein]-L-tyrosine O-phosphotransferase (receptor-type), EC 2.7.10.1, 2.7.10.2, 2.7.12.1, 2.7.12.2
   ATP + Protein tyrosine → ADP + Protein tyrosine phosphate  (cytosol)

375. Protein-tyrosine-phosphate phosphohydrolase, EC 3.1.3.48
   H2O + Protein tyrosine phosphate → Phosphate + H+ + Protein tyrosine  (cytosol)